TCA cycle V (2-oxoglutarate synthase) in an organism or community that the file does not name
Subsystem of EL (cumbof/muODE), a genome-scale metabolic model of an organism or community that the file does not name. It holds 25 reactions and 4 genes.

1. (S)-malate:NAD+ oxidoreductase (rxn00248_c0), EC 1.1.1.37
   NAD + L-Malate <=> H+ + NADH + Oxaloacetate  (cytosol)
   Genes: CP001726_1_1138
   KEGG R00342; MetaNetX MNXR101439

2. acetyl-CoA:oxaloacetate C-acetyltransferase (thioester-hydrolysing) (rxn00256_c0), EC 2.3.3.3, 2.3.3.16, 2.3.3.1
   H2O + Acetyl-CoA + Oxaloacetate => H+ + CoA + Citrate  (cytosol)
   KEGG R00351; MetaNetX MNXR96920

3. citrate hydroxymutase (rxn00973_c0), EC 4.2.1.3
   Citrate <=> Isocitrate  (cytosol)
   Genes: CP001726_1_2329
   KEGG R01324; MetaNetX MNXR95384

4. Isocitrate:NADP+ oxidoreductase (decarboxylating) (rxn00198_c0), EC 1.1.1.42
   NADP + Isocitrate => CO2 + NADPH + 2-Oxoglutarate  (cytosol)
   Genes: CP001726_1_1456 or CP001726_1_2330
   KEGG R00267; MetaNetX MNXR100781

5. Isocitrate:NADP+ oxidoreductase (decarboxylating) (rxn01387_c0), EC 1.1.1.42
   NADP + Isocitrate <=> H+ + NADPH + Oxalosuccinate  (cytosol)
   Genes: CP001726_1_1456 or CP001726_1_2330
   KEGG R01899; MetaNetX MNXR105340

6. oxalosuccinate carboxy-lyase (2-oxoglutarate-forming) (rxn00199_c0), EC 1.1.1.42
   H+ + Oxalosuccinate => CO2 + 2-Oxoglutarate  (cytosol)
   Genes: CP001726_1_1456 or CP001726_1_2330
   KEGG R00268; MetaNetX MNXR105305

7. Isocitrate:NADP+ oxidoreductase (rxn15278_c0), EC 1.1.1.42
   NADP + D-threo-Isocitric acid <=> H+ + NADPH + Oxalosuccinate  (cytosol)
   Genes: CP001726_1_1456 or CP001726_1_2330

8. Isocitrate:NADP+ oxidoreductase (rxn15279_c0), EC 1.1.1.42
   NADP + D-erythro-Isocitric acid <=> H+ + NADPH + Oxalosuccinate  (cytosol)
   Genes: CP001726_1_1456 or CP001726_1_2330

9. isocitrate hydro-lyase (cis-aconitate-forming) (rxn01388_c0), EC 4.2.1.3
   Isocitrate <=> H2O + cis-Aconitate  (cytosol)
   Genes: CP001726_1_2329
   KEGG R01900; MetaNetX MNXR95387

10. citrate hydro-lyase (cis-aconitate-forming) (rxn00974_c0), EC 4.2.1.3
   Citrate <=> H2O + cis-Aconitate  (cytosol)
   Genes: CP001726_1_2329
   KEGG R01325; MetaNetX MNXR95386

11. isocitrate hydro-lyase (cis-aconitate-forming) (rxn15280_c0), EC 4.2.1.3
   D-threo-Isocitric acid <=> H2O + cis-Aconitate  (cytosol)
   Genes: CP001726_1_2329

12. isocitrate hydro-lyase (cis-aconitate-forming) (rxn15281_c0), EC 4.2.1.3
   D-erythro-Isocitric acid <=> H2O + cis-Aconitate  (cytosol)
   Genes: CP001726_1_2329

13. citrate hydroxymutase (rxn15171_c0), EC 4.2.1.3
   Citrate <=> D-threo-Isocitric acid  (cytosol)
   Genes: CP001726_1_2329

14. Isocitrate:NADP+ oxidoreductase (decarboxylating) (rxn15022_c0), EC 1.1.1.42
   NADP + D-threo-Isocitric acid => CO2 + NADPH + 2-Oxoglutarate  (cytosol)
   Genes: CP001726_1_1456 or CP001726_1_2330

15. citrate hydroxymutase (rxn15172_c0), EC 4.2.1.3
   Citrate <=> D-erythro-Isocitric acid  (cytosol)
   Genes: CP001726_1_2329

16. Isocitrate:NADP+ oxidoreductase (decarboxylating) (rxn15023_c0), EC 1.1.1.42
   NADP + D-erythro-Isocitric acid => CO2 + NADPH + 2-Oxoglutarate  (cytosol)
   Genes: CP001726_1_1456 or CP001726_1_2330

17. (S)-malate hydro-lyase (fumarate-forming) (rxn00799_c0), EC 4.2.1.2
   L-Malate <=> H2O + Fumarate  (cytosol)
   KEGG R01082; MetaNetX MNXR99705

18. fumarate reductase (rxn08527_c0), EC 1.3.5.1
   Fumarate + Menaquinol 8 => Succinate + Menaquinone 8  (cytosol)

19. fumarate reductase complex (i.e. FRD, involved in anaerobic respiration, repressed in aerobic respiration) (rxn09272_c0), EC 1.3.5.1
   Succinate + Ubiquinone-8 => Fumarate + Ubiquinol-8  (cytosol)

20. fumarate reductase (rxn08528_c0), EC 1.3.5.1
   Fumarate + 2-Demethylmenaquinol 8 => Succinate + 2-Demethylmenaquinone 8  (cytosol)

21. Succinic dehydrogenase (rxn09417_c0), EC 1.3.5.1
   Succinate + Ubiquinone-6 => Fumarate + Ubiquinol-6  (cytosol)

22. fumarate reductase (rxn10619_c0), EC 1.3.5.1
   Fumarate + Menaquinol6 => Succinate + Menaquinone6  (cytosol)

23. succinate dehydrogenase (menaquinol 7:0 proton) (rxn13706_c0), EC 1.3.5.1
   Fumarate [cytosol] + mql7 [extracellular space] <=> Succinate [cytosol] + Menaquinone 7 [extracellular space]

24. succinate dehydrogenase (methylmenaquinol 7: 0proton) (rxn13707_c0), EC 1.3.5.1
   Fumarate [cytosol] + methymenaquinol 7 [extracellular space] => Succinate [cytosol] + methylmenaquinone 7 [extracellular space]

25. 3-(3,5-Diiodo-4-hydroxyphenyl)lactate:NAD+ oxidoreductase (rxn02459_c0), EC 1.1.1.37
   NAD + 3-(3,5-Diiodo-4-hydroxyphenyl)lactate <=> H+ + NADH + 3,5-Diiodo-4-hydroxyphenylpyruvate  (cytosol)
   Genes: CP001726_1_1138
   KEGG R03431; MetaNetX MNXR108165